Path2Models BMID000000140553: Carbon fixation pathways in prokaryotes
Organism: Bacillus megaterium (strain ATCC 12872 / QMB1551)
33 reactions and 84 genes.
The model assigns no subsystems; reactions are grouped by the KEGG pathway of their KEGG reaction, so a group may be only a fragment of its pathway. Arrows are two-way because the pipeline did not curate directions.

- ADP + phosphate + succinyl-CoA(5-) <=> CoA + succinate(2-) + ATP in the intracellular. Succinate:CoA ligase (ADP-forming) (EC 6.2.1.4, 6.2.1.5), encoded by BMQ_4204 or BMQ_4205.
- H(+) + succinate(2-) + FAD <=> H(+) + FADH2 + fumarate(2-) in the intracellular. Succinate:(acceptor) oxidoreductase (EC 1.3.5.1, 1.3.99.1), encoded by BMQ_4723 or BMQ_4724 or BMQ_4725.
- H2O + fumarate(2-) <=> (S)-malate in the intracellular. (S)-malate hydro-lyase (fumarate-forming) (EC 4.2.1.2), encoded by BMQ_0386 or MetaCyc_GHSY_386_MONOMER.
- H(+) + NADH(2-) + oxaloacetate <=> NAD(+) + (S)-malate in the intracellular. (S)-malate:NAD+ oxidoreductase (EC 1.1.1.299, 1.1.1.37, 1.1.1.38), encoded by BMQ_3673 or BMQ_4768 or MetaCyc_GHSY_3673_MONOMER or MetaCyc_GHSY_4768_MONOMER.
- succinyl-CoA(5-) + (S)-malate <=> (S)-malyl-CoA + succinate(2-) in the intracellular. succinyl-CoA:malate CoA-transferase (EC 2.8.3.-), encoded by BMQ_4204 or BMQ_4205.
- H(+) + NADH(2-) + acetoacetyl-CoA(4-) <=> (S)-3-hydroxybutanoyl-CoA(4-) + NAD(+) in the intracellular. (S)-3-Hydroxybutanoyl-CoA:NAD+ oxidoreductase (EC 1.1.1.157, 1.1.1.211, 1.1.1.35), encoded by BMQ_5007 or BMQ_2357 or BMQ_5184.
- H2O + crotonoyl-CoA(4-) <=> (S)-3-hydroxybutanoyl-CoA(4-) in the intracellular. (S)-3-Hydroxybutanoyl-CoA hydro-lyase (EC 4.2.1.-, 4.2.1.116, 4.2.1.17, 4.2.1.55), encoded by BMQ_4732 or MetaCyc_GHSY_5007_MONOMER.
- H(+) + NADH(2-) + (6R)-5,10-methylenetetrahydrofolate <=> 5-methyltetrahydrofolate(2-) + NAD(+) in the intracellular. 5-methyltetrahydrofolate:NAD+ oxidoreductase (EC 1.5.1.20), encoded by MetaCyc_GHSY_1294_MONOMER.
- H2O + cis-aconitate(3-) <=> isocitrate(3-) in the intracellular. isocitrate hydro-lyase (cis-aconitate-forming) (EC 4.2.1.3), encoded by BMQ_2557.
- CO(2) + 2-oxoglutarate + NADPH <=> NADP(+) + isocitrate(3-) in the intracellular. Isocitrate:NADP+ oxidoreductase (decarboxylating) (EC 1.1.1.42), encoded by BMQ_4769.
- H(+) + malonyl-CoA(5-) + NADPH <=> CoA + 3-oxopropanoate + NADP(+) in the intracellular. 3-oxopropanoate:NADP+ oxidoreductase (CoA-malonylating) (EC 1.2.1.-, 1.2.1.18, 1.2.1.75), encoded by BMQ_0490 or BMQ_4418.
- (6R)-5,10-methylenetetrahydrofolate + NADP(+) <=> (6R)-5,10-methenyltetrahydrofolate + NADPH in the intracellular. 5,10-methylenetetrahydrofolate:NADP+ oxidoreductase (EC 1.5.1.5), encoded by BMQ_2103 or MetaCyc_GHSY_2103_MONOMER.
- H2O + (6R)-5,10-methenyltetrahydrofolate <=> H(+) + 10-formyltetrahydrofolate(2-) in the intracellular. 5,10-Methenyltetrahydrofolate 5-hydrolase (decyclizing) (EC 3.5.4.9, 6.3.4.3), encoded by BMQ_2103 or MetaCyc_GHSY_2103_MONOMER.
- ATP + formate + (6S)-5,6,7,8-tetrahydrofolate <=> 10-formyltetrahydrofolate(2-) + ADP + phosphate in the intracellular. Formate:tetrahydrofolate ligase (ADP-forming) (EC 3.5.4.9, 6.3.4.3), encoded by BMQ_1982 or BMQ_0286 or BMQ_0287 or BMQ_1832 or MetaCyc_GHSY_1982_MONOMER.
- formate + NADP(+) <=> CO(2) + NADPH in the intracellular. formate:NADP+ oxidoreductase (EC 1.2.1.2, 1.2.1.43), encoded by BMQ_5038.
- 2 H(+) + CO(2) + 2 reduced ferredoxin + succinyl-CoA(5-) <=> CoA + 2 oxidized ferredoxin + 2-oxoglutarate in the intracellular. 2-oxoglutarate:ferredoxin oxidoreductase (decarboxylating) (EC 1.2.7.3), encoded by BMQ_4113 or BMQ_4114 or BMQ_1349 or BMQ_1882 or BMQ_2896 or BMQ_2897 or BMQ_4440.
- CO(2) + reduced ferredoxin <=> oxidized ferredoxin + H2O + carbon monoxide(1+) in the intracellular. carbon-monoxide,water:ferredoxin oxidoreductase (EC 1.2.7.4), encoded by BMQ_2567.
- H(+) + CO(2) + reduced ferredoxin + acetyl-CoA(4-) <=> CoA + oxidized ferredoxin + pyruvate in the intracellular. pyruvate:ferredoxin 2-oxidoreductase (CoA-acetylating) (EC 1.2.7.-, 1.2.7.1), encoded by BMQ_1346 or BMQ_1347 or BMQ_1348 or BMQ_1349 or BMQ_1879 or BMQ_1880 or BMQ_1881 or BMQ_1882 or BMQ_4440 or MetaCyc_GHSY_4114_MONOMER.
- pyruvate + ATP + bicarbonate <=> H(+) + oxaloacetate + ADP + phosphate in the intracellular. Pyruvate:carbon-dioxide ligase (ADP-forming) (EC 6.4.1.1), encoded by BMQ_1369 or MetaCyc_GHSY_1369_MONOMER.
- H(+) + oxaloacetate + phosphate <=> CO(2) + H2O + phosphoenolpyruvate in the intracellular. phosphate:oxaloacetate carboxy-lyase (adding phosphate;phosphoenolpyruvate-forming) (EC 4.1.1.31), encoded by BMQ_0811 or BMQ_4862.
- H2O + pyruvate + ATP <=> 2 H(+) + AMP + phosphoenolpyruvate + phosphate in the intracellular. ATP:pyruvate,water phosphotransferase (EC 2.7.9.2), encoded by BMQ_1640 or BMQ_1844 or BMQ_3512 or BMQ_4774 or MetaCyc_GHSY_1640_MONOMER or MetaCyc_GHSY_1844_MONOMER or MetaCyc_GHSY_3512_MONOMER or MetaCyc_GHSY_3513_MONOMER.
- CoA + citrate + ATP <=> acetyl-CoA(4-) + oxaloacetate + ADP + phosphate in the intracellular. acetyl-CoA:oxaloacetate C-acetyltransferase [(pro-S)-carboxymethyl-forming, ADP-phosphorylating] (EC 2.3.3.8, 4.1.3.6), encoded by BMQ_3052 or BMQ_4770.
- diphosphate(3-) + AMP + acetyl-CoA(4-) <=> CoA + acetate + ATP in the intracellular. Acetate:CoA ligase (AMP-forming) (EC 6.2.1.1), encoded by BMQ_2460 or BMQ_4812 or MetaCyc_GHSY_2460_MONOMER or MetaCyc_GHSY_4812_MONOMER.
- acetyl phosphate(2-) + ADP <=> acetate + ATP in the intracellular. ATP:acetate phosphotransferase (EC 2.7.2.1, 2.7.2.15), encoded by BMQ_4793 or MetaCyc_GHSY_4793_MONOMER.
- CoA + acetoacetyl-CoA(4-) <=> 2 acetyl-CoA(4-) in the intracellular. Acetyl-CoA:acetyl-CoA C-acetyltransferase (EC 2.3.1.16, 2.3.1.9), encoded by BMQ_2371 or BMQ_2497 or BMQ_4407 or BMQ_5185.
- CoA + acetyl phosphate(2-) <=> acetyl-CoA(4-) + phosphate in the intracellular. acetyl-CoA:phosphate acetyltransferase (EC 2.3.1.8), encoded by BMQ_3677 or BMQ_5202 or MetaCyc_GHSY_5202_MONOMER.
- H(+) + malonyl-CoA(5-) + ADP + phosphate <=> acetyl-CoA(4-) + ATP + bicarbonate in the intracellular. Acetyl-CoA:carbon-dioxide ligase (ADP-forming) (EC 6.4.1.2), encoded by BMQ_2486 or BMQ_4288 or BMQ_4289 or BMQ_4461 or BMQ_4462 or BMQ_4775 or BMQ_4776.
- H(+) + (S)-methylmalonyl-CoA(5-) + ADP + phosphate <=> ATP + bicarbonate + propionyl-CoA(4-) in the intracellular. Propanoyl-CoA:carbon-dioxide ligase (ADP-forming) (EC 6.4.1.3), encoded by BMQ_4426.
- H2O + cis-aconitate(3-) <=> citrate in the intracellular. citrate hydro-lyase (cis-aconitate-forming) (EC 4.2.1.3, 4.2.1.4), encoded by BMQ_2557 or MetaCyc_GHSY_2557_MONOMER.
- succinyl-CoA(5-) <=> (R)-methylmalonyl-CoA(5-) in the intracellular. (R)-Methylmalonyl-CoA CoA-carbonylmutase (EC 5.4.99.2), encoded by BMQ_4435 or BMQ_4436 or BMQ_5180.
- (R)-methylmalonyl-CoA(5-) <=> (S)-methylmalonyl-CoA(5-) in the intracellular. Methylmalonyl-CoA epimerase (EC 5.1.99.1), encoded by BMQ_4427.
- crotonoyl-CoA(4-) <=> vinylacetyl-CoA(4-) in the intracellular. Vinylacetyl-CoA delta3-delta2-isomerase (EC 5.3.3.3), no gene assigned.
- H2O + vinylacetyl-CoA(4-) <=> 4-hydroxybutyryl-CoA(4-) in the intracellular. 4-hydroxybutanoyl-CoA hydro-lyase (EC 4.2.1.120), no gene assigned.

Genes: BMQ_2460, BMQ_4812, MetaCyc_GHSY_2460_MONOMER, MetaCyc_GHSY_4812_MONOMER, BMQ_4113, BMQ_4114, BMQ_1349, BMQ_1882, BMQ_2896, BMQ_2897, BMQ_4440, BMQ_4204, BMQ_4205, BMQ_0386, MetaCyc_GHSY_386_MONOMER, BMQ_2557, MetaCyc_GHSY_2557_MONOMER, BMQ_3673, BMQ_4768, MetaCyc_GHSY_3673_MONOMER, MetaCyc_GHSY_4768_MONOMER, BMQ_1369, MetaCyc_GHSY_1369_MONOMER, BMQ_5007, BMQ_2357, BMQ_5184, BMQ_4732, MetaCyc_GHSY_5007_MONOMER, BMQ_2371, BMQ_2497, BMQ_4407, BMQ_5185, BMQ_4435, BMQ_4436, BMQ_5180, BMQ_4427, BMQ_4426, BMQ_3677, BMQ_5202, MetaCyc_GHSY_5202_MONOMER, BMQ_4793, MetaCyc_GHSY_4793_MONOMER, BMQ_4769, BMQ_0811, BMQ_4862, BMQ_1640, BMQ_1844, BMQ_3512, BMQ_4774, MetaCyc_GHSY_1640_MONOMER, MetaCyc_GHSY_1844_MONOMER, MetaCyc_GHSY_3512_MONOMER, MetaCyc_GHSY_3513_MONOMER, BMQ_2486, BMQ_4288, BMQ_4289, BMQ_4461, BMQ_4462, BMQ_4775, BMQ_4776, BMQ_0490, BMQ_4418, BMQ_4723, BMQ_4724, BMQ_4725, BMQ_2103, MetaCyc_GHSY_2103_MONOMER, BMQ_1982, BMQ_0286, BMQ_0287, BMQ_1832, MetaCyc_GHSY_1982_MONOMER, BMQ_2567, BMQ_1346, BMQ_1347, BMQ_1348, BMQ_1879, BMQ_1880, BMQ_1881, MetaCyc_GHSY_4114_MONOMER, BMQ_3052, BMQ_4770, BMQ_5038, MetaCyc_GHSY_1294_MONOMER